Riboflavin metabolism in Toxoplasma gondii ME49
Subsystem of iTgo2020_krishnan (maureencarey/paradigm), a genome-scale metabolic model of Toxoplasma gondii ME49. It holds 3 reactions and 5 genes.

reaction | equation | compartment | EC | gene rule | PMID
R00161_c: ATP:FMN adenylyltransferase | ATP + FMN => Diphosphate + FAD | cytosol | 2.7.7.2 | TGME49_214280 | -
R00548_c: riboflavin-5-phosphate phosphohydrolase (acid opticuc) | H2O + FMN => Orthophosphate + H+ + Riboflavin | cytosol | 3.1.3.2 | TGME49_204080 or TGME49_222840 or TGME49_304650 | -
R00549_c: ATP:riboflavin 5'-phosphotransferase | ATP + Riboflavin => ADP + FMN | cytosol | 2.7.1.26 | TGME49_216740 | -

Genes: TGME49_214280, TGME49_204080, TGME49_222840, TGME49_304650, TGME49_216740